Gut microbiome atlas model msp_0247: Thiamine metabolism
Organism: [Clostridium] sp. 44 14 & CAG:277 (metagenomic species pangenome msp_0247)
10 reactions.
The model file names no subsystems; reactions are grouped by the subsystem or pathway that their identifiers have in BiGG, VMH, KEGG or MetaCyc, so a group may be only a fragment of its pathway.

reaction | equation | compartment | EC | gene rule | PMID
ATP:4-amino-5-hydroxymethyl-2-methylpyrimidine 5-phosphotransferase | ATP + Toxopyrimidine -> ADP + 4-Amino-5-phosphomethyl-2-methylpyrimidine | cytosol | 2.7.1.49 | - | -
ATP:4-amino-2-methyl-5-phosphomethylpyrimidine phosphotransferase | ATP + 4-Amino-5-phosphomethyl-2-methylpyrimidine <-> ADP + 4-Amino-2-methyl-5-diphosphomethylpyrimidine | cytosol | 2.7.4.7 | - | -
2-Methyl-4-amino-5-hydroxymethylpyrimidine-diphosphate:4-methyl-5- | H+ + 4-Methyl-5--2-phosphoethyl-thiazole + 4-Amino-2-methyl-5-diphosphomethylpyrimidine <-> PPi + Thiamine phosphate | cytosol | 2.5.1.3 | - | -
thiamin phosphatase, extracellular | H2O + Thiamine phosphate -> Phosphate + H+ + Thiamin | cytosol | 3.1.3.-, 3.1.3.2 | - | -
ATP:thiamin pyrophosphotransferase | ATP + Thiamin -> AMP + TPP | cytosol | 2.7.6.2 | - | -
Thiamin diphosphate phosphohydrolase | H2O + TPP -> Phosphate + H+ + Thiamine phosphate | cytosol | 3.6.1.15 | - | -
ATP:thiamin pyrophosphotransferase | ATP + TPP <-> ADP + Thiamin triphosphate | cytosol | 2.7.4.15, 2.7.6.2 | - | -
ATP:4-methyl-5-(2-hydroxyethyl)-thiazole 2-phosphotransferase | ATP + 4-Methyl-5--2-hydroxyethyl-thiazole -> ADP + 4-Methyl-5--2-phosphoethyl-thiazole | cytosol | 2.7.1.50 | - | -
1-Deoxy-D-xylulose-5-phosphate pyruvate-lyase (carboxylating) | Pyruvate + H+ + Glyceraldehyde3-phosphate -> CO2 + 1-deoxy-D-xylulose5-phosphate | cytosol | 2.2.1.7 | - | -
L-cysteine:[ThiI] sulfurtransferase | L-Cysteine + C15811 <-> L-Alanine + C15812 | cytosol | 2.8.1.7 | - | -